One subsystem of AGORA 1.03 Alloprevotella tannerae ATCC 51259, a genome-scale metabolic model of Alloprevotella tannerae ATCC 51259: 18 reactions and 8 genes.

1. Hydrolysis of L-alanyl-L-aspartate
   L-alanyl-L-aspartate + H2O ⇌ L-alanine + L-aspartate(1-)  (cytosol)
   Genes: (g.2651.peg.1478 or g.2651.peg.3289 or g.2651.peg.2495 or g.2651.peg.2708) or (g.2651.peg.1897 or g.2651.peg.2948 or g.2651.peg.4088 or g.2651.peg.250)

2. Hydrolysis of L-alanyl-L-glutamine
   L-alanyl-L-glutamine + H2O ⇌ L-alanine + L-glutamine  (cytosol)
   Genes: (g.2651.peg.2708 or g.2651.peg.2495 or g.2651.peg.3289 or g.2651.peg.1478) or (g.2651.peg.250 or g.2651.peg.4088 or g.2651.peg.2948 or g.2651.peg.1897)

3. Hydrolysis of L-alanyl-L-glutamate
   L-alanyl-L-glutamate + H2O ⇌ L-alanine + L-glutamate(1-)  (cytosol)
   Genes: (g.2651.peg.1478 or g.2651.peg.3289 or g.2651.peg.2708 or g.2651.peg.2495) or (g.2651.peg.2948 or g.2651.peg.1897 or g.2651.peg.250 or g.2651.peg.4088)

4. Hydrolysis of L-alanylglycine
   L-alanylglycine + H2O ⇌ L-alanine + Glycine  (cytosol)
   Genes: (g.2651.peg.2495 or g.2651.peg.2708 or g.2651.peg.3289 or g.2651.peg.1478) or (g.2651.peg.250 or g.2651.peg.4088 or g.2651.peg.1897 or g.2651.peg.2948)

5. Hydrolysis of L-alanyl-L-histidine
   L-alanyl-L-histidine + H2O ⇌ L-alanine + L-histidine  (cytosol)
   Genes: (g.2651.peg.3289 or g.2651.peg.1478 or g.2651.peg.2708 or g.2651.peg.2495) or (g.2651.peg.2948 or g.2651.peg.1897 or g.2651.peg.250 or g.2651.peg.4088)

6. Hydrolysis of L-alanyl-L-leucine
   L-alanyl-L-leucine + H2O ⇌ L-alanine + L-leucine  (cytosol)
   Genes: (g.2651.peg.2708 or g.2651.peg.2495 or g.2651.peg.3289 or g.2651.peg.1478) or (g.2651.peg.2948 or g.2651.peg.1897 or g.2651.peg.4088 or g.2651.peg.250)

7. Hydrolysis of L-alanyl-L-threonine
   L-alanyl-L-threonine + H2O ⇌ L-alanine + L-threonine  (cytosol)
   Genes: (g.2651.peg.2495 or g.2651.peg.2708 or g.2651.peg.1478 or g.2651.peg.3289) or (g.2651.peg.2948 or g.2651.peg.1897 or g.2651.peg.250 or g.2651.peg.4088)

8. Hydrolysis of L-methionyl-L-alanine
   H2O + L-methionyl-L-alanine ⇌ L-alanine + L-methionine  (cytosol)
   Genes: (g.2651.peg.2495 or g.2651.peg.2708 or g.2651.peg.1478 or g.2651.peg.3289) or (g.2651.peg.4088 or g.2651.peg.250 or g.2651.peg.2948 or g.2651.peg.1897)

9. Hydrolysis of Glycyl-L-methionine
   Glycyl-L-methionine + H2O ⇌ Glycine + L-methionine  (cytosol)
   Genes: (g.2651.peg.3289 or g.2651.peg.1478 or g.2651.peg.2708 or g.2651.peg.2495) or (g.2651.peg.1897 or g.2651.peg.2948 or g.2651.peg.4088 or g.2651.peg.250)

10. Hydrolysis of Glycyl-L-asparagine
   Glycyl-L-asparagine + H2O ⇌ L-asparagine + Glycine  (cytosol)
   Genes: (g.2651.peg.3289 or g.2651.peg.1478 or g.2651.peg.2495 or g.2651.peg.2708) or (g.2651.peg.250 or g.2651.peg.4088 or g.2651.peg.1897 or g.2651.peg.2948)

11. Hydrolysis of Glycyl-L-aspartate
   Glycyl-L-aspartate + H2O ⇌ L-aspartate(1-) + Glycine  (cytosol)
   Genes: (g.2651.peg.2708 or g.2651.peg.2495 or g.2651.peg.3289 or g.2651.peg.1478) or (g.2651.peg.1897 or g.2651.peg.2948 or g.2651.peg.4088 or g.2651.peg.250)

12. Hydrolysis of Glycyl-L-glutamine
   Glycyl-L-glutamine + H2O ⇌ L-glutamine + Glycine  (cytosol)
   Genes: (g.2651.peg.2495 or g.2651.peg.2708 or g.2651.peg.3289 or g.2651.peg.1478) or (g.2651.peg.1897 or g.2651.peg.2948 or g.2651.peg.4088 or g.2651.peg.250)

13. Hydrolysis of Glycyl-L-glutamate
   Glycyl-L-glutamate + H2O ⇌ L-glutamate(1-) + Glycine  (cytosol)
   Genes: (g.2651.peg.3289 or g.2651.peg.1478 or g.2651.peg.2708 or g.2651.peg.2495) or (g.2651.peg.2948 or g.2651.peg.1897 or g.2651.peg.4088 or g.2651.peg.250)

14. Hydrolysis of Glycylleucine, EC 3.4.11.2
   Glycylleucine + H2O ⇌ Glycine + L-leucine  (cytosol)
   Genes: (g.2651.peg.1478 or g.2651.peg.3289 or g.2651.peg.2495 or g.2651.peg.2708) or (g.2651.peg.250 or g.2651.peg.4088 or g.2651.peg.2948 or g.2651.peg.1897)

15. Hydrolysis of Glycylphenylalanine, EC 3.4.11.2, 3.4.13
   Glycylphenylalanine + H2O ⇌ Glycine + L-phenylalanine  (cytosol)
   Genes: (g.2651.peg.2708 or g.2651.peg.2495 or g.2651.peg.3289 or g.2651.peg.1478) or (g.2651.peg.4088 or g.2651.peg.250 or g.2651.peg.2948 or g.2651.peg.1897)

16. Hydrolysis of Prolylglycine, EC 3.4.13.18
   Glycylproline + H2O ⇌ Glycine + L-proline  (cytosol)
   Genes: (g.2651.peg.1478 or g.2651.peg.3289 or g.2651.peg.2708 or g.2651.peg.2495) or (g.2651.peg.250 or g.2651.peg.4088 or g.2651.peg.2948 or g.2651.peg.1897)

17. Hydrolysis of Glycyl-L-tyrosine
   Glycyl-L-tyrosine + H2O ⇌ Glycine + L-tyrosine  (cytosol)
   Genes: (g.2651.peg.3289 or g.2651.peg.1478 or g.2651.peg.2495 or g.2651.peg.2708) or (g.2651.peg.4088 or g.2651.peg.250 or g.2651.peg.2948 or g.2651.peg.1897)

18. Gly-Cys aminopeptidase
   Gly-Cys + H2O → L-cysteine + Glycine  (cytosol)
   Genes: (g.2651.peg.2708 or g.2651.peg.2495 or g.2651.peg.1478 or g.2651.peg.3289) or (g.2651.peg.250 or g.2651.peg.4088 or g.2651.peg.2948 or g.2651.peg.1897)

Subsystem: Peptide metabolism